One subsystem of AGORA 1.03 Subdoligranulum variabile DSM 15176, a genome-scale metabolic model of Subdoligranulum variabile DSM 15176: 5 reactions and 10 genes.

reaction | equation | compartment | EC | gene rule | PMID
N-acetylglutamate synthase | Acetyl-CoA + L-glutamate(1-) → N-acetyl-L-glutamate(2-) + CoA + H+ | cytosol | 2.3.1.1 | 411471.5.peg.31 or 411471.5.peg.5746 | -
N-acetyl-g-glutamyl-phosphate reductase | 2-acetamido-5-oxopentanoate + NADP+ + phosphate ⇌ N-acetyl-L-gamma-glutamyl phosphate(3-) + H+ + NADPH | cytosol | 1.2.1.38 | 411471.5.peg.32 or 411471.5.peg.5745 | -
L-Glutamate 5-Semialdehyde Dehydratase (Spontaneous) | L-Glutamate 5-semialdehyde → 1-Pyrroline-5-carboxylate + H2O + H+ | cytosol | - | - | -
ornithine carbamoyltransferase | Carbamoyl phosphate + Ornithine ⇌ L-citrulline + H+ + phosphate | cytosol | 2.1.3.3 | 411471.5.peg.2010 or 411471.5.peg.28 or 411471.5.peg.5430 or 411471.5.peg.5749 | -
Spermidine Synthase | S-Adenosylmethioninamine + Putrescine → 5-Methylthioadenosine + H+ + Spermidine | cytosol | 2.5.1.16 | 411471.5.peg.111 or 411471.5.peg.5665 | -

Subsystem: Urea cycle